Reactions with no subsystem in Zea mays (part 89 of 94)
Subsystem of v1 (niazchebuet/mazie_CH), a genome-scale metabolic model of Zea mays. It holds 2256 reactions and 3193 genes.

reaction | equation | compartment | EC | gene rule | PMID
R03876[s]: Ubiquitin protein-lysine N -ligase (AMP-forming) | ATP + Protein Lysine + Ubiquitin → AMP + Diphosphate + Protein N-Ubiquityllysine |  Mesophyll plasma membrane | - | LOC100283413 or LOC100284401 or LOC100283413 or LOC100192745 or LOC100283413 or LOC103633920 or LOC100283413 or LOC103633920 or LOC100283413 or LOC100170241 or LOC100283413 or LOC100192741 or LOC100283413 or LOC100279741 or LOC100283413 or GRMZM2G309063 or LOC100283413 or LOC100170245 or LOC100283413 or LOC100191855 or LOC100283413 or LOC100284255 or LOC100283413 or LOC100284284 or LOC100283413 or LOC100279342 or LOC100283413 or LOC100170243 or LOC100283413 or LOC103634508 or LOC100283413 or LOC103639085 or LOC100283413 or LOC100282735 or LOC100283413 or LOC100283731 or LOC100283413 or LOC103637558 or LOC100283413 or LOC100194137 or LOC100283413 or GRMZM2G103216 or LOC100283413 or LOC100283253 or LOC100283413 or LOC100193789 or LOC100283413 or GRMZM2G453855 or LOC100283413 or LOC100283953 or LOC100283413 or LOC101202705 or LOC100283413 or LOC100281972 or LOC100283413 or LOC100272559 or LOC100283413 or LOC100286223 or LOC100283413 or AC209755.3_FG003 or LOC100283413 or LOC100283749 or LOC100283413 or LOC100193988 or LOC100283413 or LOC100280476 or LOC100283413 or GRMZM2G024910 or LOC100283413 or LOC100284000 or LOC100283413 or LOC100285664 or LOC100283413 or GRMZM2G143210 or LOC100283413 or LOC103637497 or LOC100283413 or LOC100282389 or LOC100283413 or LOC100279472 or LOC100283413 or LOC100381933 or LOC100283413 or LOC100384282 or LOC100283413 or LOC100217233 or LOC100283413 or LOC100274688 or LOC100283413 or GRMZM2G053764 or LOC100283413 or LOC100502346 or LOC100283413 or LOC103639061 or LOC100283413 or LOC103636597 or LOC100284401 or LOC100192745 or LOC100284401 or LOC103633920 or LOC100284401 or LOC103633920 or LOC100284401 or LOC100170241 or LOC100284401 or LOC100192741 or LOC100284401 or LOC100279741 or LOC100284401 or GRMZM2G309063 or LOC100284401 or LOC100170245 or LOC100284401 or LOC100191855 or LOC100284401 or LOC100284255 or LOC100284401 or LOC100284284 or LOC100284401 or LOC100279342 or LOC100284401 or LOC100170243 or LOC100284401 or LOC103634508 or LOC100284401 or LOC103639085 or LOC100284401 or LOC100282735 or LOC100284401 or LOC100283731 or LOC100284401 or LOC103637558 or LOC100284401 or LOC100194137 or LOC100284401 or GRMZM2G103216 or LOC100284401 or LOC100283253 or LOC100284401 or LOC100193789 or LOC100284401 or GRMZM2G453855 or LOC100284401 or LOC100283953 or LOC100284401 or LOC101202705 or LOC100284401 or LOC100281972 or LOC100284401 or LOC100272559 or LOC100284401 or LOC100286223 or LOC100284401 or AC209755.3_FG003 or LOC100284401 or LOC100283749 or LOC100284401 or LOC100193988 or LOC100284401 or LOC100280476 or LOC100284401 or GRMZM2G024910 or LOC100284401 or LOC100284000 or LOC100284401 or LOC100285664 or LOC100284401 or GRMZM2G143210 or LOC100284401 or LOC103637497 or LOC100284401 or LOC100282389 or LOC100284401 or LOC100279472 or LOC100284401 or LOC100381933 or LOC100284401 or LOC100384282 or LOC100284401 or LOC100217233 or LOC100284401 or LOC100274688 or LOC100284401 or GRMZM2G053764 or LOC100284401 or LOC100502346 or LOC100284401 or LOC103639061 or LOC100284401 or LOC103636597 or LOC100192745 or LOC103633920 or LOC100192745 or LOC103633920 or LOC100192745 or LOC100170241 or LOC100192745 or LOC100192741 or LOC100192745 or LOC100279741 or LOC100192745 or GRMZM2G309063 or LOC100192745 or LOC100170245 or LOC100192745 or LOC100191855 or LOC100192745 or LOC100284255 or LOC100192745 or LOC100284284 or LOC100192745 or LOC100279342 or LOC100192745 or LOC100170243 or LOC100192745 or LOC103634508 or LOC100192745 or LOC103639085 or LOC100192745 or LOC100282735 or LOC100192745 or LOC100283731 or LOC100192745 or LOC103637558 or LOC100192745 or LOC100194137 or LOC100192745 or GRMZM2G103216 or LOC100192745 or LOC100283253 or LOC100192745 or LOC100193789 or LOC100192745 or GRMZM2G453855 or LOC100192745 or LOC100283953 or LOC100192745 or LOC101202705 or LOC100192745 or LOC100281972 or LOC100192745 or LOC100272559 or LOC100192745 or LOC100286223 or LOC100192745 or AC209755.3_FG003 or LOC100192745 or LOC100283749 or LOC100192745 or LOC100193988 or LOC100192745 or LOC100280476 or LOC100192745 or GRMZM2G024910 or LOC100192745 or LOC100284000 or LOC100192745 or LOC100285664 or LOC100192745 or GRMZM2G143210 or LOC100192745 or LOC103637497 or LOC100192745 or LOC100282389 or LOC100192745 or LOC100279472 or LOC100192745 or LOC100381933 or LOC100192745 or LOC100384282 or LOC100192745 or LOC100217233 or LOC100192745 or LOC100274688 or LOC100192745 or GRMZM2G053764 or LOC100192745 or LOC100502346 or LOC100192745 or LOC103639061 or LOC100192745 or LOC103636597 or LOC103633920 or LOC103633920 or LOC103633920 or LOC100170241 or LOC103633920 or LOC100192741 or LOC103633920 or LOC100279741 or LOC103633920 or GRMZM2G309063 or LOC103633920 or LOC100170245 or LOC103633920 or LOC100191855 or LOC103633920 or LOC100284255 or LOC103633920 or LOC100284284 or LOC103633920 or LOC100279342 or LOC103633920 or LOC100170243 or LOC103633920 or LOC103634508 or LOC103633920 or LOC103639085 or LOC103633920 or LOC100282735 or LOC103633920 or LOC100283731 or LOC103633920 or LOC103637558 or LOC103633920 or LOC100194137 or LOC103633920 or GRMZM2G103216 or LOC103633920 or LOC100283253 or LOC103633920 or LOC100193789 or LOC103633920 or GRMZM2G453855 or LOC103633920 or LOC100283953 or LOC103633920 or LOC101202705 or LOC103633920 or LOC100281972 or LOC103633920 or LOC100272559 or LOC103633920 or LOC100286223 or LOC103633920 or AC209755.3_FG003 or LOC103633920 or LOC100283749 or LOC103633920 or LOC100193988 or LOC103633920 or LOC100280476 or LOC103633920 or GRMZM2G024910 or LOC103633920 or LOC100284000 or LOC103633920 or LOC100285664 or LOC103633920 or GRMZM2G143210 or LOC103633920 or LOC103637497 or LOC103633920 or LOC100282389 or LOC103633920 or LOC100279472 or LOC103633920 or LOC100381933 or LOC103633920 or LOC100384282 or LOC103633920 or LOC100217233 or LOC103633920 or LOC100274688 or LOC103633920 or GRMZM2G053764 or LOC103633920 or LOC100502346 or LOC103633920 or LOC103639061 or LOC103633920 or LOC103636597 or LOC103633920 or LOC100170241 or LOC103633920 or LOC100192741 or LOC103633920 or LOC100279741 or LOC103633920 or GRMZM2G309063 or LOC103633920 or LOC100170245 or LOC103633920 or LOC100191855 or LOC103633920 or LOC100284255 or LOC103633920 or LOC100284284 or LOC103633920 or LOC100279342 or LOC103633920 or LOC100170243 or LOC103633920 or LOC103634508 or LOC103633920 or LOC103639085 or LOC103633920 or LOC100282735 or LOC103633920 or LOC100283731 or LOC103633920 or LOC103637558 or LOC103633920 or LOC100194137 or LOC103633920 or GRMZM2G103216 or LOC103633920 or LOC100283253 or LOC103633920 or LOC100193789 or LOC103633920 or GRMZM2G453855 or LOC103633920 or LOC100283953 or LOC103633920 or LOC101202705 or LOC103633920 or LOC100281972 or LOC103633920 or LOC100272559 or LOC103633920 or LOC100286223 or LOC103633920 or AC209755.3_FG003 or LOC103633920 or LOC100283749 or LOC103633920 or LOC100193988 or LOC103633920 or LOC100280476 or LOC103633920 or GRMZM2G024910 or LOC103633920 or LOC100284000 or LOC103633920 or LOC100285664 or LOC103633920 or GRMZM2G143210 or LOC103633920 or LOC103637497 or LOC103633920 or LOC100282389 or LOC103633920 or LOC100279472 or LOC103633920 or LOC100381933 or LOC103633920 or LOC100384282 or LOC103633920 or LOC100217233 or LOC103633920 or LOC100274688 or LOC103633920 or GRMZM2G053764 or LOC103633920 or LOC100502346 or LOC103633920 or LOC103639061 or LOC103633920 or LOC103636597 or LOC100170241 or LOC100192741 or LOC100170241 or LOC100279741 or LOC100170241 or GRMZM2G309063 or LOC100170241 or LOC100170245 or LOC100170241 or LOC100191855 or LOC100170241 or LOC100284255 or LOC100170241 or LOC100284284 or LOC100170241 or LOC100279342 or LOC100170241 or LOC100170243 or LOC100170241 or LOC103634508 or LOC100170241 or LOC103639085 or LOC100170241 or LOC100282735 or LOC100170241 or LOC100283731 or LOC100170241 or LOC103637558 or LOC100170241 or LOC100194137 or LOC100170241 or GRMZM2G103216 or LOC100170241 or LOC100283253 or LOC100170241 or LOC100193789 or LOC100170241 or GRMZM2G453855 or LOC100170241 or LOC100283953 or LOC100170241 or LOC101202705 or LOC100170241 or LOC100281972 or LOC100170241 or LOC100272559 or LOC100170241 or LOC100286223 or LOC100170241 or AC209755.3_FG003 or LOC100170241 or LOC100283749 or LOC100170241 or LOC100193988 or LOC100170241 or LOC100280476 or LOC100170241 or GRMZM2G024910 or LOC100170241 or LOC100284000 or LOC100170241 or LOC100285664 or LOC100170241 or GRMZM2G143210 or LOC100170241 or LOC103637497 or LOC100170241 or LOC100282389 or LOC100170241 or LOC100279472 or LOC100170241 or LOC100381933 or LOC100170241 or LOC100384282 or LOC100170241 or LOC100217233 or LOC100170241 or LOC100274688 or LOC100170241 or GRMZM2G053764 or LOC100170241 or LOC100502346 or LOC100170241 or LOC103639061 or LOC100170241 or LOC103636597 or LOC100192741 or LOC100279741 or LOC100192741 or GRMZM2G309063 or LOC100192741 or LOC100170245 or LOC100192741 or LOC100191855 or LOC100192741 or LOC100284255 or LOC100192741 or LOC100284284 or LOC100192741 or LOC100279342 or LOC100192741 or LOC100170243 or LOC100192741 or LOC103634508 or LOC100192741 or LOC103639085 or LOC100192741 or LOC100282735 or LOC100192741 or LOC100283731 or LOC100192741 or LOC103637558 or LOC100192741 or LOC100194137 or LOC100192741 or GRMZM2G103216 or LOC100192741 or LOC100283253 or LOC100192741 or LOC100193789 or LOC100192741 or GRMZM2G453855 or LOC100192741 or LOC100283953 or LOC100192741 or LOC101202705 or LOC100192741 or LOC100281972 or LOC100192741 or LOC100272559 or LOC100192741 or LOC100286223 or LOC100192741 or AC209755.3_FG003 or LOC100192741 or LOC100283749 or LOC100192741 or LOC100193988 or LOC100192741 or LOC100280476 or LOC100192741 or GRMZM2G024910 or LOC100192741 or LOC100284000 or LOC100192741 or LOC100285664 or LOC100192741 or GRMZM2G143210 or LOC100192741 or LOC103637497 or LOC100192741 or LOC100282389 or LOC100192741 or LOC100279472 or LOC100192741 or LOC100381933 or LOC100192741 or LOC100384282 or LOC100192741 or LOC100217233 or LOC100192741 or LOC100274688 or LOC100192741 or GRMZM2G053764 or LOC100192741 or LOC100502346 or LOC100192741 or LOC103639061 or LOC100192741 or LOC103636597 or LOC100279741 or GRMZM2G309063 or LOC100279741 or LOC100170245 or LOC100279741 or LOC100191855 or LOC100279741 or LOC100284255 or LOC100279741 or LOC100284284 or LOC100279741 or LOC100279342 or LOC100279741 or LOC100170243 or LOC100279741 or LOC103634508 or LOC100279741 or LOC103639085 or LOC100279741 or LOC100282735 or LOC100279741 or LOC100283731 or LOC100279741 or LOC103637558 or LOC100279741 or LOC100194137 or LOC100279741 or GRMZM2G103216 or LOC100279741 or LOC100283253 or LOC100279741 or LOC100193789 or LOC100279741 or GRMZM2G453855 or LOC100279741 or LOC100283953 or LOC100279741 or LOC101202705 or LOC100279741 or LOC100281972 or LOC100279741 or LOC100272559 or LOC100279741 or LOC100286223 or LOC100279741 or AC209755.3_FG003 or LOC100279741 or LOC100283749 or LOC100279741 or LOC100193988 or LOC100279741 or LOC100280476 or LOC100279741 or GRMZM2G024910 or LOC100279741 or LOC100284000 or LOC100279741 or LOC100285664 or LOC100279741 or GRMZM2G143210 or LOC100279741 or LOC103637497 or LOC100279741 or LOC100282389 or LOC100279741 or LOC100279472 or LOC100279741 or LOC100381933 or LOC100279741 or LOC100384282 or LOC100279741 or LOC100217233 or LOC100279741 or LOC100274688 or LOC100279741 or GRMZM2G053764 or LOC100279741 or LOC100502346 or LOC100279741 or LOC103639061 or LOC100279741 or LOC103636597 or GRMZM2G309063 or LOC100170245 or GRMZM2G309063 or LOC100191855 or GRMZM2G309063 or LOC100284255 or GRMZM2G309063 or LOC100284284 or GRMZM2G309063 or LOC100279342 or GRMZM2G309063 or LOC100170243 or GRMZM2G309063 or LOC103634508 or GRMZM2G309063 or LOC103639085 or GRMZM2G309063 or LOC100282735 or GRMZM2G309063 or LOC100283731 or GRMZM2G309063 or LOC103637558 or GRMZM2G309063 or LOC100194137 or GRMZM2G309063 or GRMZM2G103216 or GRMZM2G309063 or LOC100283253 or GRMZM2G309063 or LOC100193789 or GRMZM2G309063 or GRMZM2G453855 or GRMZM2G309063 or LOC100283953 or GRMZM2G309063 or LOC101202705 or GRMZM2G309063 or LOC100281972 or GRMZM2G309063 or LOC100272559 or GRMZM2G309063 or LOC100286223 or GRMZM2G309063 or AC209755.3_FG003 or GRMZM2G309063 or LOC100283749 or GRMZM2G309063 or LOC100193988 or GRMZM2G309063 or LOC100280476 or GRMZM2G309063 or GRMZM2G024910 or GRMZM2G309063 or LOC100284000 or GRMZM2G309063 or LOC100285664 or GRMZM2G309063 or GRMZM2G143210 or GRMZM2G309063 or LOC103637497 or GRMZM2G309063 or LOC100282389 or GRMZM2G309063 or LOC100279472 or GRMZM2G309063 or LOC100381933 or GRMZM2G309063 or LOC100384282 or GRMZM2G309063 or LOC100217233 or GRMZM2G309063 or LOC100274688 or GRMZM2G309063 or GRMZM2G053764 or GRMZM2G309063 or LOC100502346 or GRMZM2G309063 or LOC103639061 or GRMZM2G309063 or LOC103636597 or LOC100170245 or LOC100191855 or LOC100170245 or LOC100284255 or LOC100170245 or LOC100284284 or LOC100170245 or LOC100279342 or LOC100170245 or LOC100170243 or LOC100170245 or LOC103634508 or LOC100170245 or LOC103639085 or LOC100170245 or LOC100282735 or LOC100170245 or LOC100283731 or LOC100170245 or LOC103637558 or LOC100170245 or LOC100194137 or LOC100170245 or GRMZM2G103216 or LOC100170245 or LOC100283253 or LOC100170245 or LOC100193789 or LOC100170245 or GRMZM2G453855 or LOC100170245 or LOC100283953 or LOC100170245 or LOC101202705 or LOC100170245 or LOC100281972 or LOC100170245 or LOC100272559 or LOC100170245 or LOC100286223 or LOC100170245 or AC209755.3_FG003 or LOC100170245 or LOC100283749 or LOC100170245 or LOC100193988 or LOC100170245 or LOC100280476 or LOC100170245 or GRMZM2G024910 or LOC100170245 or LOC100284000 or LOC100170245 or LOC100285664 or LOC100170245 or GRMZM2G143210 or LOC100170245 or LOC103637497 or LOC100170245 or LOC100282389 or LOC100170245 or LOC100279472 or LOC100170245 or LOC100381933 or LOC100170245 or LOC100384282 or LOC100170245 or LOC100217233 or LOC100170245 or LOC100274688 or LOC100170245 or GRMZM2G053764 or LOC100170245 or LOC100502346 or LOC100170245 or LOC103639061 or LOC100170245 or LOC103636597 or LOC100191855 or LOC100284255 or LOC100191855 or LOC100284284 or LOC100191855 or LOC100279342 or LOC100191855 or LOC100170243 or LOC100191855 or LOC103634508 or LOC100191855 or LOC103639085 or LOC100191855 or LOC100282735 or LOC100191855 or LOC100283731 or LOC100191855 or LOC103637558 or LOC100191855 or LOC100194137 or LOC100191855 or GRMZM2G103216 or LOC100191855 or LOC100283253 or LOC100191855 or LOC100193789 or LOC100191855 or GRMZM2G453855 or LOC100191855 or LOC100283953 or LOC100191855 or LOC101202705 or LOC100191855 or LOC100281972 or LOC100191855 or LOC100272559 or LOC100191855 or LOC100286223 or LOC100191855 or AC209755.3_FG003 or LOC100191855 or LOC100283749 or LOC100191855 or LOC100193988 or LOC100191855 or LOC100280476 or LOC100191855 or GRMZM2G024910 or LOC100191855 or LOC100284000 or LOC100191855 or LOC100285664 or LOC100191855 or GRMZM2G143210 or LOC100191855 or LOC103637497 or LOC100191855 or LOC100282389 or LOC100191855 or LOC100279472 or LOC100191855 or LOC100381933 or LOC100191855 or LOC100384282 or LOC100191855 or LOC100217233 or LOC100191855 or LOC100274688 or LOC100191855 or GRMZM2G053764 or LOC100191855 or LOC100502346 or LOC100191855 or LOC103639061 or LOC100191855 or LOC103636597 or LOC100284255 or LOC100284284 or LOC100284255 or LOC100279342 or LOC100284255 or LOC100170243 or LOC100284255 or LOC103634508 or LOC100284255 or LOC103639085 or LOC100284255 or LOC100282735 or LOC100284255 or LOC100283731 or LOC100284255 or LOC103637558 or LOC100284255 or LOC100194137 or LOC100284255 or GRMZM2G103216 or LOC100284255 or LOC100283253 or LOC100284255 or LOC100193789 or LOC100284255 or GRMZM2G453855 or LOC100284255 or LOC100283953 or LOC100284255 or LOC101202705 or LOC100284255 or LOC100281972 or LOC100284255 or LOC100272559 or LOC100284255 or LOC100286223 or LOC100284255 or AC209755.3_FG003 or LOC100284255 or LOC100283749 or LOC100284255 or LOC100193988 or LOC100284255 or LOC100280476 or LOC100284255 or GRMZM2G024910 or LOC100284255 or LOC100284000 or LOC100284255 or LOC100285664 or LOC100284255 or GRMZM2G143210 or LOC100284255 or LOC103637497 or LOC100284255 or LOC100282389 or LOC100284255 or LOC100279472 or LOC100284255 or LOC100381933 or LOC100284255 or LOC100384282 or LOC100284255 or LOC100217233 or LOC100284255 or LOC100274688 or LOC100284255 or GRMZM2G053764 or LOC100284255 or LOC100502346 or LOC100284255 or LOC103639061 or LOC100284255 or LOC103636597 or LOC100284284 or LOC100279342 or LOC100284284 or LOC100170243 or LOC100284284 or LOC103634508 or LOC100284284 or LOC103639085 or LOC100284284 or LOC100282735 or LOC100284284 or LOC100283731 or LOC100284284 or LOC103637558 or LOC100284284 or LOC100194137 or LOC100284284 or GRMZM2G103216 or LOC100284284 or LOC100283253 or LOC100284284 or LOC100193789 or LOC100284284 or GRMZM2G453855 or LOC100284284 or LOC100283953 or LOC100284284 or LOC101202705 or LOC100284284 or LOC100281972 or LOC100284284 or LOC100272559 or LOC100284284 or LOC100286223 or LOC100284284 or AC209755.3_FG003 or LOC100284284 or LOC100283749 or LOC100284284 or LOC100193988 or LOC100284284 or LOC100280476 or LOC100284284 or GRMZM2G024910 or LOC100284284 or LOC100284000 or LOC100284284 or LOC100285664 or LOC100284284 or GRMZM2G143210 or LOC100284284 or LOC103637497 or LOC100284284 or LOC100282389 or LOC100284284 or LOC100279472 or LOC100284284 or LOC100381933 or LOC100284284 or LOC100384282 or LOC100284284 or LOC100217233 or LOC100284284 or LOC100274688 or LOC100284284 or GRMZM2G053764 or LOC100284284 or LOC100502346 or LOC100284284 or LOC103639061 or LOC100284284 or LOC103636597 or LOC100279342 or LOC100170243 or LOC100279342 or LOC103634508 or LOC100279342 or LOC103639085 or LOC100279342 or LOC100282735 or LOC100279342 or LOC100283731 or LOC100279342 or LOC103637558 or LOC100279342 or LOC100194137 or LOC100279342 or GRMZM2G103216 or LOC100279342 or LOC100283253 or LOC100279342 or LOC100193789 or LOC100279342 or GRMZM2G453855 or LOC100279342 or LOC100283953 or LOC100279342 or LOC101202705 or LOC100279342 or LOC100281972 or LOC100279342 or LOC100272559 or LOC100279342 or LOC100286223 or LOC100279342 or AC209755.3_FG003 or LOC100279342 or LOC100283749 or LOC100279342 or LOC100193988 or LOC100279342 or LOC100280476 or LOC100279342 or GRMZM2G024910 or LOC100279342 or LOC100284000 or LOC100279342 or LOC100285664 or LOC100279342 or GRMZM2G143210 or LOC100279342 or LOC103637497 or LOC100279342 or LOC100282389 or LOC100279342 or LOC100279472 or LOC100279342 or LOC100381933 or LOC100279342 or LOC100384282 or LOC100279342 or LOC100217233 or LOC100279342 or LOC100274688 or LOC100279342 or GRMZM2G053764 or LOC100279342 or LOC100502346 or LOC100279342 or LOC103639061 or LOC100279342 or LOC103636597 or LOC100170243 or LOC103634508 or LOC100170243 or LOC103639085 or LOC100170243 or LOC100282735 or LOC100170243 or LOC100283731 or LOC100170243 or LOC103637558 or LOC100170243 or LOC100194137 or LOC100170243 or GRMZM2G103216 or LOC100170243 or LOC100283253 or LOC100170243 or LOC100193789 or LOC100170243 or GRMZM2G453855 or LOC100170243 or LOC100283953 or LOC100170243 or LOC101202705 or LOC100170243 or LOC100281972 or LOC100170243 or LOC100272559 or LOC100170243 or LOC100286223 or LOC100170243 or AC209755.3_FG003 or LOC100170243 or LOC100283749 or LOC100170243 or LOC100193988 or LOC100170243 or LOC100280476 or LOC100170243 or GRMZM2G024910 or LOC100170243 or LOC100284000 or LOC100170243 or LOC100285664 or LOC100170243 or GRMZM2G143210 or LOC100170243 or LOC103637497 or LOC100170243 or LOC100282389 or LOC100170243 or LOC100279472 or LOC100170243 or LOC100381933 or LOC100170243 or LOC100384282 or LOC100170243 or LOC100217233 or LOC100170243 or LOC100274688 or LOC100170243 or GRMZM2G053764 or LOC100170243 or LOC100502346 or LOC100170243 or LOC103639061 or LOC100170243 or LOC103636597 or LOC103634508 or LOC103639085 or LOC103634508 or LOC100282735 or LOC103634508 or LOC100283731 or LOC103634508 or LOC103637558 or LOC103634508 or LOC100194137 or LOC103634508 or GRMZM2G103216 or LOC103634508 or LOC100283253 or LOC103634508 or LOC100193789 or LOC103634508 or GRMZM2G453855 or LOC103634508 or LOC100283953 or LOC103634508 or LOC101202705 or LOC103634508 or LOC100281972 or LOC103634508 or LOC100272559 or LOC103634508 or LOC100286223 or LOC103634508 or AC209755.3_FG003 or LOC103634508 or LOC100283749 or LOC103634508 or LOC100193988 or LOC103634508 or LOC100280476 or LOC103634508 or GRMZM2G024910 or LOC103634508 or LOC100284000 or LOC103634508 or LOC100285664 or LOC103634508 or GRMZM2G143210 or LOC103634508 or LOC103637497 or LOC103634508 or LOC100282389 or LOC103634508 or LOC100279472 or LOC103634508 or LOC100381933 or LOC103634508 or LOC100384282 or LOC103634508 or LOC100217233 or LOC103634508 or LOC100274688 or LOC103634508 or GRMZM2G053764 or LOC103634508 or LOC100502346 or LOC103634508 or LOC103639061 or LOC103634508 or LOC103636597 or LOC103639085 or LOC100282735 or LOC103639085 or LOC100283731 or LOC103639085 or LOC103637558 or LOC103639085 or LOC100194137 or LOC103639085 or GRMZM2G103216 or LOC103639085 or LOC100283253 or LOC103639085 or LOC100193789 or LOC103639085 or GRMZM2G453855 or LOC103639085 or LOC100283953 or LOC103639085 or LOC101202705 or LOC103639085 or LOC100281972 or LOC103639085 or LOC100272559 or LOC103639085 or LOC100286223 or LOC103639085 or AC209755.3_FG003 or LOC103639085 or LOC100283749 or LOC103639085 or LOC100193988 or LOC103639085 or LOC100280476 or LOC103639085 or GRMZM2G024910 or LOC103639085 or LOC100284000 or LOC103639085 or LOC100285664 or LOC103639085 or GRMZM2G143210 or LOC103639085 or LOC103637497 or LOC103639085 or LOC100282389 or LOC103639085 or LOC100279472 or LOC103639085 or LOC100381933 or LOC103639085 or LOC100384282 or LOC103639085 or LOC100217233 or LOC103639085 or LOC100274688 or LOC103639085 or GRMZM2G053764 or LOC103639085 or LOC100502346 or LOC103639085 or LOC103639061 or LOC103639085 or LOC103636597 or LOC100282735 or LOC100283731 or LOC100282735 or LOC103637558 or LOC100282735 or LOC100194137 or LOC100282735 or GRMZM2G103216 or LOC100282735 or LOC100283253 or LOC100282735 or LOC100193789 or LOC100282735 or GRMZM2G453855 or LOC100282735 or LOC100283953 or LOC100282735 or LOC101202705 or LOC100282735 or LOC100281972 or LOC100282735 or LOC100272559 or LOC100282735 or LOC100286223 or LOC100282735 or AC209755.3_FG003 or LOC100282735 or LOC100283749 or LOC100282735 or LOC100193988 or LOC100282735 or LOC100280476 or LOC100282735 or GRMZM2G024910 or LOC100282735 or LOC100284000 or LOC100282735 or LOC100285664 or LOC100282735 or GRMZM2G143210 or LOC100282735 or LOC103637497 or LOC100282735 or LOC100282389 or LOC100282735 or LOC100279472 or LOC100282735 or LOC100381933 or LOC100282735 or LOC100384282 or LOC100282735 or LOC100217233 or LOC100282735 or LOC100274688 or LOC100282735 or GRMZM2G053764 or LOC100282735 or LOC100502346 or LOC100282735 or LOC103639061 or LOC100282735 or LOC103636597 or LOC100283731 or LOC103637558 or LOC100283731 or LOC100194137 or LOC100283731 or GRMZM2G103216 or LOC100283731 or LOC100283253 or LOC100283731 or LOC100193789 or LOC100283731 or GRMZM2G453855 or LOC100283731 or LOC100283953 or LOC100283731 or LOC101202705 or LOC100283731 or LOC100281972 or LOC100283731 or LOC100272559 or LOC100283731 or LOC100286223 or LOC100283731 or AC209755.3_FG003 or LOC100283731 or LOC100283749 or LOC100283731 or LOC100193988 or LOC100283731 or LOC100280476 or LOC100283731 or GRMZM2G024910 or LOC100283731 or LOC100284000 or LOC100283731 or LOC100285664 or LOC100283731 or GRMZM2G143210 or LOC100283731 or LOC103637497 or LOC100283731 or LOC100282389 or LOC100283731 or LOC100279472 or LOC100283731 or LOC100381933 or LOC100283731 or LOC100384282 or LOC100283731 or LOC100217233 or LOC100283731 or LOC100274688 or LOC100283731 or GRMZM2G053764 or LOC100283731 or LOC100502346 or LOC100283731 or LOC103639061 or LOC100283731 or LOC103636597 or LOC103637558 or LOC100194137 or LOC103637558 or GRMZM2G103216 or LOC103637558 or LOC100283253 or LOC103637558 or LOC100193789 or LOC103637558 or GRMZM2G453855 or LOC103637558 or LOC100283953 or LOC103637558 or LOC101202705 or LOC103637558 or LOC100281972 or LOC103637558 or LOC100272559 or LOC103637558 or LOC100286223 or LOC103637558 or AC209755.3_FG003 or LOC103637558 or LOC100283749 or LOC103637558 or LOC100193988 or LOC103637558 or LOC100280476 or LOC103637558 or GRMZM2G024910 or LOC103637558 or LOC100284000 or LOC103637558 or LOC100285664 or LOC103637558 or GRMZM2G143210 or LOC103637558 or LOC103637497 or LOC103637558 or LOC100282389 or LOC103637558 or LOC100279472 or LOC103637558 or LOC100381933 or LOC103637558 or LOC100384282 or LOC103637558 or LOC100217233 or LOC103637558 or LOC100274688 or LOC103637558 or GRMZM2G053764 or LOC103637558 or LOC100502346 or LOC103637558 or LOC103639061 or LOC103637558 or LOC103636597 or LOC100194137 or GRMZM2G103216 or LOC100194137 or LOC100283253 or LOC100194137 or LOC100193789 or LOC100194137 or GRMZM2G453855 or LOC100194137 or LOC100283953 or LOC100194137 or LOC101202705 or LOC100194137 or LOC100281972 or LOC100194137 or LOC100272559 or LOC100194137 or LOC100286223 or LOC100194137 or AC209755.3_FG003 or LOC100194137 or LOC100283749 or LOC100194137 or LOC100193988 or LOC100194137 or LOC100280476 or LOC100194137 or GRMZM2G024910 or LOC100194137 or LOC100284000 or LOC100194137 or LOC100285664 or LOC100194137 or GRMZM2G143210 or LOC100194137 or LOC103637497 or LOC100194137 or LOC100282389 or LOC100194137 or LOC100279472 or LOC100194137 or LOC100381933 or LOC100194137 or LOC100384282 or LOC100194137 or LOC100217233 or LOC100194137 or LOC100274688 or LOC100194137 or GRMZM2G053764 or LOC100194137 or LOC100502346 or LOC100194137 or LOC103639061 or LOC100194137 or LOC103636597 or GRMZM2G103216 or LOC100283253 or GRMZM2G103216 or LOC100193789 or GRMZM2G103216 or GRMZM2G453855 or GRMZM2G103216 or LOC100283953 or GRMZM2G103216 or LOC101202705 or GRMZM2G103216 or LOC100281972 or GRMZM2G103216 or LOC100272559 or GRMZM2G103216 or LOC100286223 or GRMZM2G103216 or AC209755.3_FG003 or GRMZM2G103216 or LOC100283749 or GRMZM2G103216 or LOC100193988 or GRMZM2G103216 or LOC100280476 or GRMZM2G103216 or GRMZM2G024910 or GRMZM2G103216 or LOC100284000 or GRMZM2G103216 or LOC100285664 or GRMZM2G103216 or GRMZM2G143210 or GRMZM2G103216 or LOC103637497 or GRMZM2G103216 or LOC100282389 or GRMZM2G103216 or LOC100279472 or GRMZM2G103216 or LOC100381933 or GRMZM2G103216 or LOC100384282 or GRMZM2G103216 or LOC100217233 or GRMZM2G103216 or LOC100274688 or GRMZM2G103216 or GRMZM2G053764 or GRMZM2G103216 or LOC100502346 or GRMZM2G103216 or LOC103639061 or GRMZM2G103216 or LOC103636597 or LOC100283253 or LOC100193789 or LOC100283253 or GRMZM2G453855 or LOC100283253 or LOC100283953 or LOC100283253 or LOC101202705 or LOC100283253 or LOC100281972 or LOC100283253 or LOC100272559 or LOC100283253 or LOC100286223 or LOC100283253 or AC209755.3_FG003 or LOC100283253 or LOC100283749 or LOC100283253 or LOC100193988 or LOC100283253 or LOC100280476 or LOC100283253 or GRMZM2G024910 or LOC100283253 or LOC100284000 or LOC100283253 or LOC100285664 or LOC100283253 or GRMZM2G143210 or LOC100283253 or LOC103637497 or LOC100283253 or LOC100282389 or LOC100283253 or LOC100279472 or LOC100283253 or LOC100381933 or LOC100283253 or LOC100384282 or LOC100283253 or LOC100217233 or LOC100283253 or LOC100274688 or LOC100283253 or GRMZM2G053764 or LOC100283253 or LOC100502346 or LOC100283253 or LOC103639061 or LOC100283253 or LOC103636597 or LOC100193789 or GRMZM2G453855 or LOC100193789 or LOC100283953 or LOC100193789 or LOC101202705 or LOC100193789 or LOC100281972 or LOC100193789 or LOC100272559 or LOC100193789 or LOC100286223 or LOC100193789 or AC209755.3_FG003 or LOC100193789 or LOC100283749 or LOC100193789 or LOC100193988 or LOC100193789 or LOC100280476 or LOC100193789 or GRMZM2G024910 or LOC100193789 or LOC100284000 or LOC100193789 or LOC100285664 or LOC100193789 or GRMZM2G143210 or LOC100193789 or LOC103637497 or LOC100193789 or LOC100282389 or LOC100193789 or LOC100279472 or LOC100193789 or LOC100381933 or LOC100193789 or LOC100384282 or LOC100193789 or LOC100217233 or LOC100193789 or LOC100274688 or LOC100193789 or GRMZM2G053764 or LOC100193789 or LOC100502346 or LOC100193789 or LOC103639061 or LOC100193789 or LOC103636597 or GRMZM2G453855 or LOC100283953 or GRMZM2G453855 or LOC101202705 or GRMZM2G453855 or LOC100281972 or GRMZM2G453855 or LOC100272559 or GRMZM2G453855 or LOC100286223 or GRMZM2G453855 or AC209755.3_FG003 or GRMZM2G453855 or LOC100283749 or GRMZM2G453855 or LOC100193988 or GRMZM2G453855 or LOC100280476 or GRMZM2G453855 or GRMZM2G024910 or GRMZM2G453855 or LOC100284000 or GRMZM2G453855 or LOC100285664 or GRMZM2G453855 or GRMZM2G143210 or GRMZM2G453855 or LOC103637497 or GRMZM2G453855 or LOC100282389 or GRMZM2G453855 or LOC100279472 or GRMZM2G453855 or LOC100381933 or GRMZM2G453855 or LOC100384282 or GRMZM2G453855 or LOC100217233 or GRMZM2G453855 or LOC100274688 or GRMZM2G453855 or GRMZM2G053764 or GRMZM2G453855 or LOC100502346 or GRMZM2G453855 or LOC103639061 or GRMZM2G453855 or LOC103636597 or LOC100283953 or LOC101202705 or LOC100283953 or LOC100281972 or LOC100283953 or LOC100272559 or LOC100283953 or LOC100286223 or LOC100283953 or AC209755.3_FG003 or LOC100283953 or LOC100283749 or LOC100283953 or LOC100193988 or LOC100283953 | -
R03879[c]: UDP-L-rhamnose NADP+ 4-oxidoreductase (3,5-epimerizing) | H+ + NADPH + UDP-4-Dehydro-6-Deoxy-D-Glucose → NADP + UDP-L-Rhamnose |  Bundle sheath cytosol | - | - | -
R03879[d]: UDP-L-rhamnose NADP+ 4-oxidoreductase (3,5-epimerizing) | H+ + NADPH + UDP-4-Dehydro-6-Deoxy-D-Glucose → NADP + UDP-L-Rhamnose |  Mesophyll cytosol | - | - | -
R03983[c]: Protein-glutamine amine gamma-glutamyltransferase | Alkylamine + Protein Glutamine ⇌ Ammonia + Protein N5-Alkylglutamine |  Bundle sheath cytosol | - | LOC542049 | -
R03983[d]: Protein-glutamine amine gamma-glutamyltransferase | Alkylamine + Protein Glutamine ⇌ Ammonia + Protein N5-Alkylglutamine |  Mesophyll cytosol | - | LOC542049 | -
R03992[c]: Tetradecanoyl-CoA glycylpeptide N-tetradecanoyltransferase | Tetradecanoyl-CoA + Glycylpeptide ⇌ CoA + N-Tetradecanoylglycyl-Peptide |  Bundle sheath cytosol | - | GRMZM2G023667 or LOC100282444 | -
R03992[d]: Tetradecanoyl-CoA glycylpeptide N-tetradecanoyltransferase | Tetradecanoyl-CoA + Glycylpeptide ⇌ CoA + N-Tetradecanoylglycyl-Peptide |  Mesophyll cytosol | - | GRMZM2G023667 or LOC100282444 | -
R04090[c]: S-(2-Hydroxyacyl)glutathione hydrolase | H2O + 2-Hydroxyacyl-Glutathiones ⇌ Glutathione + 2-Hydroxy Carboxylate |  Bundle sheath cytosol | - | LOC100216606 or LOC100283164 or LOC100216606 or GRMZM2G150533 or LOC100216606 or LOC100193826 or LOC100283164 or GRMZM2G150533 or LOC100283164 or LOC100193826 or GRMZM2G150533 or LOC100193826 | -
MR00984[c] | Glutathione + Chrysanthemin → Cpdbwi-8090 |  Bundle sheath cytosol | - | Bz2 | -
R04090[d]: S-(2-Hydroxyacyl)glutathione hydrolase | H2O + 2-Hydroxyacyl-Glutathiones ⇌ Glutathione + 2-Hydroxy Carboxylate |  Mesophyll cytosol | - | LOC100216606 or LOC100283164 or LOC100216606 or GRMZM2G150533 or LOC100216606 or LOC100193826 or LOC100283164 or GRMZM2G150533 or LOC100283164 or LOC100193826 or GRMZM2G150533 or LOC100193826 | -
R04206[c]: 3-Phospho-D-erythronate hydro-lyase | 3-Phospho-D-Erythronate ⇌ H2O + Phosphoenol-4-Deoxy-3-Tetrulosonate |  Bundle sheath cytosol | - | LOC100383381 | -
R04206[d]: 3-Phospho-D-erythronate hydro-lyase | 3-Phospho-D-Erythronate ⇌ H2O + Phosphoenol-4-Deoxy-3-Tetrulosonate |  Mesophyll cytosol | - | LOC100383381 | -
R04273[p]: Peptidylproline cis-trans-isomerase | Peptidylproline (Omega=180) ⇌ Peptidylproline (Omega=0) |  Bundle sheath plastid | - | LOC103632256 or GRMZM2G057329 or LOC100285758 or LOC100282031 or LOC100281228 or GRMZM2G118687 or LOC100381373 or LOC100282887 or LOC103629299 or LOC100286056 or LOC100283115 or GRMZM2G094100 or LOC100216940 or LOC100283417 or LOC100285117 or LOC542519 or LOC100383555 or LOC100281841 or LOC100284136 or LOC103641695 or GRMZM2G357667 or LOC100193080 or LOC100216777 or LOC103643054 or LOC100272703 or LOC100275125 or LOC100284008 or LOC100217145 or AC196978.5_FGP007 or GRMZM2G393515 or LOC100274822 or LOC103636928 or LOC103634744 or LOC100280015 or GRMZM2G092072 or LOC100274576 or LOC103629909 or GRMZM2G046894 or LOC100192934 or GRMZM2G086243 or GRMZM5G868120 or LOC107522027 or LOC103653580 or LOC100383118 or LOC100282308 or LOC100384625 or LOC100193083 or LOC103647754 or GRMZM2G083977 or GRMZM2G390773 or LOC103645689 or LOC100284126 or LOC100285487 or GRMZM2G121302 or LOC100193669 or LOC103634647 or LOC100216820 or LOC100280699 or LOC100283475 or LOC103627222 or LOC100282750 | -
R04273[q]: Peptidylproline cis-trans-isomerase | Peptidylproline (Omega=180) ⇌ Peptidylproline (Omega=0) |  Mesophyll plastid | - | LOC103632256 or GRMZM2G057329 or LOC100285758 or LOC100282031 or LOC100281228 or GRMZM2G118687 or LOC100381373 or LOC100282887 or LOC103629299 or LOC100286056 or LOC100283115 or GRMZM2G094100 or LOC100216940 or LOC100283417 or LOC100285117 or LOC542519 or LOC100383555 or LOC100281841 or LOC100284136 or LOC103641695 or GRMZM2G357667 or LOC100193080 or LOC100216777 or LOC103643054 or LOC100272703 or LOC100275125 or LOC100284008 or LOC100217145 or AC196978.5_FGP007 or GRMZM2G393515 or LOC100274822 or LOC103636928 or LOC103634744 or LOC100280015 or GRMZM2G092072 or LOC100274576 or LOC103629909 or GRMZM2G046894 or LOC100192934 or GRMZM2G086243 or GRMZM5G868120 or LOC107522027 or LOC103653580 or LOC100383118 or LOC100282308 or LOC100384625 or LOC100193083 or LOC103647754 or GRMZM2G083977 or GRMZM2G390773 or LOC103645689 or LOC100284126 or LOC100285487 or GRMZM2G121302 or LOC100193669 or LOC103634647 or LOC100216820 or LOC100280699 or LOC100283475 or LOC103627222 or LOC100282750 | -
R04494[d]: UDP-N-acetyl-D-glucosamine N-acetyl-D-glucosaminyl diphosphodolichol N-acetyl-D-glucosaminyltransferase | UDP-N-Acetyl-Alpha-D-Glucosamine + N-Acetyl-D-Glucosaminyldiphosphodolichol → UDP + N,N'-Diacetylchitobiosyldiphosphodolichol |  Mesophyll cytosol | - | - | -
R04502[d]: GDPmannose chitobiosyldiphosphodolichol beta-D-mannosyltransferase | GDP-Mannose + N,N'-Diacetylchitobiosyldiphosphodolichol → GDP + Alpha-D-Mannosylchitobio |  Mesophyll cytosol | - | - | -
MR00452[d] | GDP-Mannose + Alpha-D-Mannosylchitobio → H+ + GDP + (mannosyl)2-(N-acetylglucosaminyl)2-diphosphodolichol |  Mesophyll cytosol | - | GRMZM2G078424 or LOC100192477 or GRMZM2G078424 or LOC103626518 or GRMZM2G078424 or LOC100276684 or GRMZM2G078424 or LOC100193858 or LOC100192477 or LOC103626518 or LOC100192477 or LOC100276684 or LOC100192477 or LOC100193858 or LOC103626518 or LOC100276684 or LOC103626518 or LOC100193858 or LOC100276684 or LOC100193858 | -
MR00453[d] | GDP-Mannose + (mannosyl)2-(N-acetylglucosaminyl)2-diphosphodolichol → H+ + GDP + (mannosyl)3-(N-acetylglucosaminyl)2-diphosphodolichol |  Mesophyll cytosol | - | - | -
MR00454[d] | 2 GDP-Mannose + (mannosyl)3-(N-acetylglucosaminyl)2-diphosphodolichol → 2 H+ + 2 GDP + (mannosyl)5-(N-acetylglucosaminyl)2-diphosphodolichol |  Mesophyll cytosol | - | - | -
MR00455[d] | (mannosyl)5-(N-acetylglucosaminyl)2-diphosphodolichol + Dolichyl Phosphate D-Mannose → H+ + Dolicholp + (mannosyl)6-(N-acetylglucosaminyl)2-diphosphodolichol |  Mesophyll cytosol | - | - | -
MR00456[d] | Dolichyl Phosphate D-Mannose + (mannosyl)6-(N-acetylglucosaminyl)2-diphosphodolichol → H+ + Dolicholp + (mannosyl)7-(N-acetylglucosaminyl)2-diphosphodolichol |  Mesophyll cytosol | - | - | -
MR00457[d] | Dolichyl Phosphate D-Mannose + (mannosyl)7-(N-acetylglucosaminyl)2-diphosphodolichol → H+ + Dolicholp + (mannosyl)8-(N-acetylglucosaminyl)2-diphosphodolichol |  Mesophyll cytosol | - | - | -
MR00458[d] | Dolichyl Phosphate D-Mannose + (mannosyl)8-(N-acetylglucosaminyl)2-diphosphodolichol → H+ + Dolicholp + (mannosyl)9-(N-acetylglucosaminyl)2-diphosphodolichol |  Mesophyll cytosol | - | - | -
MR00459[d] | (mannosyl)9-(N-acetylglucosaminyl)2-diphosphodolichol + dolichyl Beta-D-glucosyl phosphate → H+ + Dolicholp + glucosyl-(mannosyl)9-(N-acetylglucosaminyl)2-diphosphodolichol |  Mesophyll cytosol | - | - | -
MR00460[d] | dolichyl Beta-D-glucosyl phosphate + glucosyl-(mannosyl)9-(N-acetylglucosaminyl)2-diphosphodolichol → H+ + Dolicholp + (glucosyl)2(mannosyl)9-(N-acetylglucosaminyl)2-diphosphodolichol |  Mesophyll cytosol | - | - | -
MR00461[d] | dolichyl Beta-D-glucosyl phosphate + (glucosyl)2(mannosyl)9-(N-acetylglucosaminyl)2-diphosphodolichol → H+ + Oligosaccharide-Diphosphodolichol + Dolicholp |  Mesophyll cytosol | - | - | -
MR00030[d] | Protein-L-Asparagine + Oligosaccharide-Diphosphodolichol ⇌ Dolichyl Diphosphate + Glycoprotein-Asn-Oligosaccharides |  Mesophyll cytosol | - | (GRMZM2G462325 and LOC100282884 and LOC100285254) or LOC541686 or LOC100279928 or LOC100273881 or LOC100191802 | -
R04521[q]: (9Z,11E,14Z)-(13S)-Hydroperoxyoctadeca-(9,11,14)-trienoate | 2 H+ + 13(S)-Hpot ⇌ H2O + (9Z)-(13S)-12,13-Epoxyoctadeca-9,11-Dienoic Acid |  Mesophyll plastid | - | LOC103625850 or aos1 or aos2 or LOC103654805 or aos4 or aos3 | -